Pathway: Pyruvate metabolism - Leclercia sp. LSNIH1
KEGG pathway lei00620
Organism: Leclercia sp. LSNIH1 (Prokaryotes > Bacteria > Enterobacteria > Leclercia)
Derived from the reference map by orthology, which does not show that the pathway is active here.
Class: Metabolism > Carbohydrate metabolism

[Pyruvate oxidation, pyruvate => acetyl-CoA (module M00307, complete in this genome)]
(1) Pyruvate + Thiamin diphosphate => 2-(alpha-Hydroxyethyl)thiamine diphosphate. Pyruvate + Thiamin diphosphate <=> 2-(alpha-Hydroxyethyl)thiamine diphosphate + CO2 (R00014, EC 1.2.4.1). Catalysed by pyruvate dehydrogenase E1 component: aceE (C2U54_08845).
(2) 2-(alpha-Hydroxyethyl)thiamine diphosphate + Enzyme N6-(lipoyl)lysine <=> [Dihydrolipoyllysine-residue acetyltransferase] S-acetyldihydrolipoyllysine + Thiamin diphosphate (R03270, EC 1.2.4.1). Catalysed by pyruvate dehydrogenase E1 component: aceE.
(3) [Dihydrolipoyllysine-residue acetyltransferase] S-acetyldihydrolipoyllysine <=> Acetyl-CoA + Enzyme N6-(dihydrolipoyl)lysine. Acetyl-CoA + Enzyme N6-(dihydrolipoyl)lysine <=> CoA + [Dihydrolipoyllysine-residue acetyltransferase] S-acetyldihydrolipoyllysine (R02569, EC 2.3.1.12). Catalysed by pyruvate dehydrogenase E2 component (dihydrolipoyllysine-residue acetyltransferase): aceF (C2U54_08850).
  Alternative to steps 1-3: Pyruvate => Acetyl-CoA. Pyruvate + CoA + NAD+ <=> Acetyl-CoA + CO2 + NADH + H+ (R00209, EC 1.2.1.104). Catalysed by pyruvate dehydrogenase E1 component: aceE; dihydrolipoyl dehydrogenase: lpdA (C2U54_08855); pyruvate dehydrogenase E2 component (dihydrolipoyllysine-residue acetyltransferase): aceF. Alternatively: 2 Reduced ferredoxin + Acetyl-CoA + CO2 + 2 H+ <=> 2 Oxidized ferredoxin + Pyruvate + CoA (R01196, EC 1.2.7.1). Catalysed by pyruvate-ferredoxin/flavodoxin oxidoreductase: nifJ (C2U54_17605). Alternatively: Pyruvate + CoA + Oxidized flavodoxin <=> Acetyl-CoA + CO2 + Reduced flavodoxin (R10866, EC 1.2.8.1). Catalysed by pyruvate-ferredoxin/flavodoxin oxidoreductase: nifJ.
(4) Enzyme N6-(dihydrolipoyl)lysine <=> Enzyme N6-(lipoyl)lysine. Enzyme N6-(dihydrolipoyl)lysine + NAD+ <=> Enzyme N6-(lipoyl)lysine + NADH + H+ (R07618, EC 1.8.1.4). Catalysed by dihydrolipoyl dehydrogenase: lpdA.

[Phosphate acetyltransferase-acetate kinase pathway, acetyl-CoA => acetate (module M00579, complete in this genome)]
(1) Acetyl-CoA <=> Acetyl phosphate. Acetyl-CoA + Orthophosphate <=> CoA + Acetyl phosphate (R00230, EC 2.3.1.8). Catalysed by phosphate acetyltransferase: C2U54_20845.
(2) Acetyl phosphate <=> Acetate. ATP + Acetate <=> ADP + Acetyl phosphate (R00315, EC 2.7.2.1). Catalysed by acetate kinase: C2U54_20840.

[CAM (Crassulacean acid metabolism), dark (module M00168, complete in this genome)]
(1) Phosphoenolpyruvate + CO2 => Oxaloacetate. Orthophosphate + Oxaloacetate <=> H2O + Phosphoenolpyruvate + CO2 (R00345, EC 4.1.1.31). Catalysed by phosphoenolpyruvate carboxylase: C2U54_04045.
(2) Oxaloacetate <=> (S)-Malate. (S)-Malate + NAD+ <=> Oxaloacetate + NADH + H+ (R00342, EC 1.1.1.37). Catalysed by malate dehydrogenase: C2U54_02245.

[Further reactions]
  (S)-Malate <=> Pyruvate + CO2. (S)-Malate + NADP+ <=> Pyruvate + CO2 + NADPH + H+ (R00216, EC 1.1.1.40). Catalysed by malate dehydrogenase (oxaloacetate-decarboxylating)(NADP+): C2U54_21770.
  Pyruvate <=> Phosphoenolpyruvate. ATP + Pyruvate + H2O <=> AMP + Phosphoenolpyruvate + Orthophosphate (R00199, EC 2.7.9.2). Catalysed by pyruvate, water dikinase: C2U54_14795.
  Phosphoenolpyruvate => Pyruvate. ATP + Pyruvate <=> ADP + Phosphoenolpyruvate (R00200, EC 2.7.1.40). Catalysed by pyruvate kinase: C2U54_14870, pyk (C2U54_18935).
  Acetyl phosphate => Acetate. Acetyl phosphate + H2O <=> Acetate + Orthophosphate (R00317, EC 3.6.1.7). Catalysed by acylphosphatase: C2U54_12820.
  Acetyl-CoA + Formate <=> Pyruvate. Acetyl-CoA + Formate <=> CoA + Pyruvate (R00212, EC 2.3.1.54). Catalysed by formate C-acetyltransferase: pflB (C2U54_12510).
  Acetate <=> Acetyl adenylate. ATP + Acetate <=> Diphosphate + Acetyl adenylate (R00316, EC 6.2.1.1). Catalysed by acetyl-CoA synthetase: acs (C2U54_06385).
  Acetyl adenylate <=> Acetyl-CoA. Acetyl adenylate + CoA <=> AMP + Acetyl-CoA (R00236, EC 6.2.1.1). Catalysed by acetyl-CoA synthetase: acs.
  Acetyl-CoA => Acetoacetyl-CoA. 2 Acetyl-CoA <=> CoA + Acetoacetyl-CoA (R00238, EC 2.3.1.9). Catalysed by acetyl-CoA C-acetyltransferase: C2U54_00090.
  Acetyl-CoA => (S)-Malate. (S)-Malate + CoA <=> Acetyl-CoA + H2O + Glyoxylate (R00472, EC 2.3.3.9). Catalysed by malate synthase: C2U54_06040.
  (S)-Malate <=> Pyruvate. (S)-Malate + NAD+ <=> Pyruvate + CO2 + NADH + H+ (R00214, EC 1.1.1.38). Catalysed by malate dehydrogenase (oxaloacetate-decarboxylating): C2U54_16475.
  Pyruvate => Acetate. Pyruvate + Ubiquinone + H2O <=> Acetate + Ubiquinol + CO2 (R03145, EC 1.2.5.1). Catalysed by pyruvate dehydrogenase (quinone): C2U54_12350.
  Acetyl-CoA => Malonyl-CoA. ATP + Acetyl-CoA + HCO3- <=> ADP + Orthophosphate + Malonyl-CoA (R00742, EC 6.4.1.2). Catalysed by acetyl-CoA carboxylase, biotin carboxylase subunit: accC (C2U54_02370); acetyl-CoA carboxylase carboxyl transferase subunit alpha: C2U54_09170; acetyl-CoA carboxylase carboxyl transferase subunit beta: C2U54_20940; acetyl-CoA carboxylase biotin carboxyl carrier protein: C2U54_02365.
  Acetyl-CoA => alpha-Isopropylmalate. alpha-Isopropylmalate + CoA <=> Acetyl-CoA + 3-Methyl-2-oxobutanoic acid + H2O (R01213, EC 2.3.3.13). Catalysed by 2-isopropylmalate synthase: C2U54_08650, leuA (C2U54_13030).
  Pyruvate <=> (R)-Lactate. (R)-Lactate + Quinone <=> Pyruvate + Hydroquinone (R11591, EC 1.1.5.12). Catalysed by D-lactate dehydrogenase (quinone): C2U54_20225.
  (R)-Lactate <=> Pyruvate. (R)-Lactate + NAD+ <=> Pyruvate + NADH + H+ (R00704, EC 1.1.1.28). Catalysed by D-lactate dehydrogenase (quinone): C2U54_20225; D-lactate dehydrogenase: C2U54_17590.
  Oxaloacetate <=> Phosphoenolpyruvate. ATP + Oxaloacetate <=> ADP + Phosphoenolpyruvate + CO2 (R00341, EC 4.1.1.49). Catalysed by phosphoenolpyruvate carboxykinase (ATP): pckA (C2U54_02990).
  Phosphoenolpyruvate => Pyruvate. Nucleoside triphosphate + Pyruvate <=> NDP + Phosphoenolpyruvate (R02320, EC 2.7.1.40). Catalysed by pyruvate kinase: C2U54_14870, pyk.
  (S)-Malate <=> Fumarate. (S)-Malate <=> Fumarate + H2O (R01082, EC 4.2.1.2). Catalysed by fumarate hydratase D: C2U54_14890; fumarate hydratase, class I: C2U54_15280; fumarate hydratase, class II: fumC (C2U54_15285).
  Fumarate => Succinate. Quinone + Succinate <=> Hydroquinone + Fumarate (R02164, EC 1.3.5.1). Catalysed by succinate dehydrogenase flavoprotein subunit: C2U54_06785; succinate dehydrogenase iron-sulfur subunit: C2U54_06780; succinate dehydrogenase subunit C: C2U54_06775; succinate dehydrogenase subunit D: C2U54_06770.
  (S)-Malate <=> Oxaloacetate. (S)-Malate + FAD <=> Oxaloacetate + FADH2 (R01257, EC 1.1.5.4). Catalysed by malate dehydrogenase (quinone): mqo (C2U54_20540).
  (S)-Lactate => Pyruvate. (S)-Lactate + 2 Ferricytochrome c <=> Pyruvate + 2 Ferrocytochrome c + 2 H+ (R00196, EC 1.1.2.3). Catalysed by L-lactate dehydrogenase (cytochrome): lldD (C2U54_05560).
  (S)-Lactate <=> Pyruvate. (S)-Lactate + NAD+ <=> Pyruvate + NADH + H+ (R00703, EC 1.1.1.27). Catalysed by L-lactate dehydrogenase: C2U54_16200.
  Ethanol <=> Acetaldehyde. Ethanol + NADP+ <=> Acetaldehyde + NADPH + H+ (R00746, EC 1.1.1.2). Catalysed by alcohol/geraniol dehydrogenase (NADP+): C2U54_02150.
  Acetaldehyde <=> Acetyl-CoA. Acetaldehyde + CoA + NAD+ <=> Acetyl-CoA + NADH + H+ (R00228, EC 1.2.1.10). Catalysed by acetaldehyde dehydrogenase / alcohol dehydrogenase: C2U54_18140.
  Acetaldehyde <=> Acetate. Acetaldehyde + NAD+ + H2O <=> Acetate + NADH + H+ (R00710, EC 1.2.1.3). Catalysed by aldehyde dehydrogenase (NAD+): C2U54_07720.
  Acetaldehyde <=> Acetate. Acetaldehyde + NADP+ + H2O <=> Acetate + NADPH + H+ (R00711, EC 1.2.1.-). Catalysed by aldehyde dehydrogenase: C2U54_05625.
  Ethanol <=> Acetaldehyde. Ethanol + NAD+ <=> Acetaldehyde + NADH + H+ (R00754, EC 1.1.1.1). Catalysed by S-(hydroxymethyl)glutathione dehydrogenase / alcohol dehydrogenase: C2U54_17160, C2U54_25780, C2U54_26760; acetaldehyde dehydrogenase / alcohol dehydrogenase: C2U54_18140; alcohol dehydrogenase, propanol-preferring: C2U54_16495; alcohol dehydrogenase: fucO (C2U54_04310).
  (R)-S-Lactoylglutathione => (R)-Lactate. (R)-S-Lactoylglutathione + H2O <=> Glutathione + (R)-Lactate (R01736, EC 3.1.2.6). Catalysed by hydroxyacylglutathione hydrolase: C2U54_09315, C2U54_12630.
  (R)-Lactaldehyde <=> Methylglyoxal. (R)-Lactaldehyde + NAD+ <=> Methylglyoxal + NADH + H+ (R02527, EC 1.1.1.79). Catalysed by glyoxylate/hydroxypyruvate reductase: C2U54_13260.
  Methylglyoxal => Pyruvate. Methylglyoxal + NAD+ + H2O <=> Pyruvate + NADH + H+ (R00203, EC 1.2.1.22). Catalysed by lactaldehyde dehydrogenase / glycolaldehyde dehydrogenase: C2U54_17350.
  (S)-Lactaldehyde => (S)-Lactate. (S)-Lactaldehyde + NAD+ + H2O <=> (S)-Lactate + NADH + H+ (R01446, EC 1.2.1.22). Catalysed by lactaldehyde dehydrogenase / glycolaldehyde dehydrogenase: C2U54_17350.
  (R)-S-Lactoylglutathione <=> Methylglyoxal. (R)-S-Lactoylglutathione <=> Glutathione + Methylglyoxal (R02530, EC 4.4.1.5). Catalysed by lactoylglutathione lyase: C2U54_07650, C2U54_15080.

[Other genes on the map]
  C2U54_05760: glyoxylate/hydroxypyruvate reductase GhrB [K00090; EC 1.1.1.79, 1.1.1.81, 1.1.1.215]
  C2U54_18640: isomerase/hydrolase [K29029; EC 5.3.2.2]

[Modules complete in this genome]
  Phosphate acetyltransferase-acetate kinase pathway, acetyl-CoA => acetate (M00579)
  CAM (Crassulacean acid metabolism), dark (M00168)
  Pyruvate oxidation, pyruvate => acetyl-CoA (M00307)
